AGORA2 Ruminococcaceae nov ERR1022311: genome-scale metabolic model of Ruminococcaceae nov ERR1022311 (version 2.01)
AGORA2 reconstructs the metabolism of human-associated microbes: drafts from KBase/ModelSEED refined with the DEMETER pipeline (Heinken et al. 2023, PMID 36658342).

The model has 907 reactions, 892 metabolites and 520 genes. Metabolites by compartment: cytosol 802, extracellular space 90.

Subsystems (reactions, genes):
- Glycerophospholipid metabolism: 133, 11
- Exchange/demand reaction: 100, 112
- Transport, extracellular: 93, 45
- Fatty acid synthesis: 87, 7
- Cell wall biosynthesis: 37, 16
- Nucleotide interconversion: 34, 19
- Vitamin B12 metabolism: 26, 14
- Glycolysis/gluconeogenesis: 26, 29
- Valine, leucine, and isoleucine metabolism: 20, 10
- Folate metabolism: 19, 12
- Peptide metabolism: 18, 3
- Starch and sucrose metabolism: 14, 12
- NAD metabolism: 14, 10
- Pentose phosphate pathway: 14, 15
- Pyruvate metabolism: 13, 15
- Ubiquinone and other terpenoid-quinone biosynthesis: 13, 0
- Glycine, serine, alanine, and threonine metabolism: 13, 12
- Arginine and proline metabolism: 12, 10
- Purine synthesis: 11, 9
- Methionine and cysteine metabolism: 11, 8
- Vitamin B6 metabolism: 10, 7
- CoA synthesis: 10, 7
- Pentose and glucuronate interconversions: 10, 10
- Pyrimidine synthesis: 10, 16
- Terpenoid backbone biosynthesis: 10, 7
- Phenylalanine metabolism: 9, 10
- Pyrimidine catabolism: 9, 4
- Aminosugar metabolism: 8, 8
- Thiamine metabolism: 8, 10
- Tryptophan metabolism: 8, 7
- Histidine metabolism: 8, 8
- Citric acid cycle: 7, 9
- Alanine and aspartate metabolism: 7, 6
- Lysine metabolism: 6, 5
- Fructose and mannose metabolism: 6, 10
- Plant polysaccharide degradation: 5, 9
- Heme synthesis: 5, 5
- Galactose metabolism: 5, 13
- Glutamate metabolism: 5, 9
- Propanoate metabolism: 4, 7
- Beta-alanine metabolism: 4, 2
- Vitamin B2 metabolism: 4, 3
- Purine catabolism: 3, 4
- Urea cycle: 3, 2
- Sulfur metabolism: 3, 5
- Reactions with no subsystem: 3, 5
- Cholesterol metabolism: 3, 2
- Glyoxylate and dicarboxylate metabolism: 3, 4
- Nucleotide salvage pathway: 3, 2
- Unassigned: 3, 3
- Fatty acid oxidation: 2, 3
- Glutathione metabolism: 2, 3
- Biotin metabolism: 2, 2
- tRNA Charging: 2, 2
- Tyrosine metabolism: 2, 1
- Benzoate degradation: 1, 2
- Nucleotide sugar metabolism: 1, 1
- Tetrahydrobiopterin metabolism: 1, 1
- Miscellaneous: 1, 0
- Squalene and cholesterol synthesis: 1, 0
- Oxidative phosphorylation: 1, 1
- ROS detoxification: 1, 1